Reactions with no subsystem in Myroides odoratimimus CCUG 12901
Subsystem of AGORA2 Myroides odoratimimus CCUG 12901, a genome-scale metabolic model of Myroides odoratimimus CCUG 12901, version 2.01. It holds 1 reaction.

reaction | equation | compartment | EC | gene rule | PMID
bio1 | 0.0030965 10-Formyltetrahydrofolate + 0.0030965 2-Demethylmenaquinone 8 + 0.0030965 5-Methyltetrahydrofolate + 0.0030965 acyl carrier protein + 0.025011 Peptidoglycan polymer (n subunits) + 0.0030965 Adenosylcobalamin + 0.42793 L-alanine + 0.0030965 S-Adenosyl-L-methionine + 0.2467 L-arginine + 0.20083 L-asparagine + 0.20083 L-aspartate + 40.1102 ATP + 0.0030965 calcium(2+) + 0.0030965 Chloride + 0.010648 cardiolipin (tetraoctadecanoyl, n-C18:0) + 0.010648 cardiolipin (14-methyl-hexadecanoyl, anteiso-C17) + 0.010648 cardiolipin (15-methyl-hexadecanoyl, iso-C17) + 0.0030965 Coenzyme A + 0.0030965 Co2+ + 0.025011 core oligosaccharide lipid A + 0.084104 CTP + 0.0030965 Cu2+ + 0.076147 L-cysteine + 0.020958 dATP + 0.011088 dCTP + 0.011088 dGTP + DNA replication + 0.02504 dTDP-L-rhamnose + 0.020958 dTTP + 0.0030965 Flavin adenine dinucleotide oxidized + 0.0030965 Fe2+ + 0.0030965 Fe3+ + 0.21909 L-glutamine + 0.21909 L-glutamate + 0.50987 Glycine + 0.0030965 Reduced glutathione + 0.13541 GTP + 35.5403 Water + 0.079264 L-histidine + 0.2418 L-isoleucine + 0.0030965 potassium + 0.02504 KDO(2)-lipid IV(A) with laurate + 0.37539 L-leucine + 0.28544 L-lysine + 0.1278 L-methionine + 0.0030965 magnesium + 0.0030965 Mn2+ + 0.0030965 Menaquinone 8 + 0.0030965 Nicotinamide adenine dinucleotide + 0.0030965 Nicotinamide adenine dinucleotide phosphate + 0.010648 phosphatidylethanolamine (dioctadecanoyl, n-C18:0) + 0.010648 Phosphatidylethanolamine (14-methyl-hexadecanoyl, anteiso-C17) + 0.010648 Phosphatidylethanolamine (15-methyl-hexadecanoyl, iso-C17) + 0.010648 Phosphatidylglycerol (dioctadecanoyl, n-C18:0) + 0.010648 Phosphatidylglycerol (14-methyl-hexadecanoyl, anteiso-C17) + 0.010648 Phosphatidylglycerol (15-methyl-hexadecanoyl, iso-C17) + 0.15452 L-phenylalanine + 0.0030965 Protoheme + 0.18435 L-proline + Protein biosynthesis + 0.0030965 Putrescine + 0.0030965 Pyridoxal 5-phosphate + 0.0030965 Ubiquinone-8 + 0.0030965 Riboflavin + RNA transcription + 0.17946 L-serine + 0.0030965 Siroheme + 0.0030965 sulfate + 0.0030965 Spermidine + 0.0030965 5,6,7,8-Tetrahydrofolate + 0.0030965 Thiamine diphosphate + 0.21107 L-threonine + 0.047202 L-tryptophan + 0.12068 L-tyrosine + 0.025011 Undecaprenyl diphosphate + 0.090832 UTP + 0.35223 L-valine + 0.0030965 Zinc → 0.025011 Peptidoglycan polymer (n-1 subunits) + 40 ADP + 0.0030965 apoprotein + Produced biomass + 0.0030965 Cobinamide + 0.0030965 5,6-Dimethylbenzimidazole + 40 proton + 39.9969 hydrogenphosphate + 0.48461 Diphosphate | cytoplasm | - | - | -